v4.1.2 (Halion1/dFBA-Y.lipo): Carbon metabolism
Organism: Yarrowia lipolytica
102 reactions and 98 genes.

reaction | equation | compartment | EC | gene rule | PMID
acetyl-CoA synthetase | acetate + ATP + CoA => acetyl-CoA + AMP + diphosphate | mitochondrion | 6.2.1.1 | YALI0F05962g | -
acetyl-CoA C-acetyltransferase | 2 acetyl-CoA => acetoacetyl-CoA + CoA | mitochondrion | 2.3.1.9 | YALI0B08536g or YALI0E11099g | -
citrate synthase | acetyl-CoA + H2O + oxaloacetate => citrate + CoA + H+ | mitochondrion | 2.3.3.1 | YALI0E00638g or YALI0E02684g | 9140965
citrate to cis-aconitate(3-) | citrate <=> cis-aconitate + H2O | mitochondrion | 4.2.1.3 | YALI0D09361g or YALI0E14949g | 21623372
cis-aconitate(3-) to isocitrate | cis-aconitate + H2O <=> isocitrate | mitochondrion | 4.2.1.3 | YALI0D09361g or YALI0E14949g | 21623372
isocitrate dehydrogenase (NAD+) | isocitrate + NAD => 2-oxoglutarate + CO2 + NADH | mitochondrion | 1.1.1.41 | YALI0D06303g or (YALI0E05137g and YALI0D06303g) or YALI0E05137g | 1644826
L-alanine transaminase | 2-oxoglutarate + L-alanine <=> L-glutamate + pyruvate | mitochondrion | 2.6.1.2 | YALI0D06325g | -
aspartate transaminase | L-glutamate + oxaloacetate => 2-oxoglutarate + L-aspartate | mitochondrion | 2.6.1.1 | YALI0B02178g or YALI0F29337g | 1482685
L-erythro-4-hydroxyglutamate:2-oxoglutarate aminotransferase | 2-oxoglutarate + erythro-4-hydroxy-L-glutamic acid => L-glutamate + 4-hydroxy-2-oxoglutarate | mitochondrion | 2.6.1.1 | YALI0B02178g or YALI0F29337g | -
oxoglutarate dehydrogenase (lipoamide) | 2-oxoglutarate + H+ + lipoamide => CO2 + S(8)-succinyldihydrolipoamide | mitochondrion | 1.2.4.2, 1.8.1.4, 2.3.1.61 | YALI0E16929g and YALI0D20768g and YALI0E33517g | 10224250
oxoglutarate dehydrogenase (dihydrolipoamide S-succinyltransferase) | CoA + S(8)-succinyldihydrolipoamide => dihydrolipoamide + succinyl-CoA | mitochondrion | 1.2.4.2, 1.8.1.4, 2.3.1.61 | YALI0E16929g and YALI0D20768g and YALI0E33517g | 2178788
glycine-cleavage complex (lipoamide) | dihydrolipoamide + NAD => H+ + lipoamide + NADH | mitochondrion | 1.2.4.2, 1.4.4.2, 1.8.1.4, 2.1.2.10, 2.3.1.61 | YALI0E00242g and YALI0F02849g and YALI0D20768g and YALI0A09856g | -
glycine-cleavage complex (lipoamide) | H+ + L-glycine + lipoamide => CO2 + S(8)-aminomethyldihydrolipoamide | mitochondrion | 1.4.4.2, 1.8.1.4, 2.1.2.10 | YALI0E00242g and YALI0F02849g and YALI0D20768g and YALI0A09856g | -
glycine-cleavage system (lipoamide) | S(8)-aminomethyldihydrolipoamide + THF => 5,10-methylenetetrahydrofolate + ammonium + dihydrolipoamide | mitochondrion | 1.4.4.2, 1.8.1.4, 2.1.2.10 | YALI0E00242g and YALI0F02849g and YALI0D20768g and YALI0A09856g | -
glycine hydroxymethyltransferase | L-serine + THF <=> 5,10-methylenetetrahydrofolate + H2O + L-glycine | mitochondrion | 2.1.2.1 | YALI0D22484g or YALI0E16346g | 22672422, 8852837
glycine cleavage system | L-glycine + NAD + THF => 5,10-methylenetetrahydrofolate + ammonium + CO2 + NADH | mitochondrion | 1.4.4.2, 1.8.1.4, 2.1.2.10 | YALI0E00242g and YALI0F02849g and YALI0D20768g and YALI0A09856g | -
glycine-cleavage complex (lipoylprotein) | H+ + L-glycine + lipoylprotein => CO2 + S(8)-aminomethyldihydrolipoylprotein | mitochondrion | 1.4.4.2, 1.8.1.4, 2.1.2.10 | YALI0E00242g and YALI0F02849g and YALI0D20768g and YALI0A09856g | -
glycine-cleavage complex (lipoylprotein) | S(8)-aminomethyldihydrolipoylprotein + THF => 5,10-methylenetetrahydrofolate + ammonium + dihydrolipoylprotein | mitochondrion | 1.4.4.2, 1.8.1.4, 2.1.2.10 | YALI0E00242g and YALI0F02849g and YALI0D20768g and YALI0A09856g | -
glycine-cleavage complex (lipoylprotein) | dihydrolipoylprotein + NAD => H+ + lipoylprotein + NADH | mitochondrion | 1.4.4.2, 1.8.1.4, 2.1.2.10 | YALI0E00242g and YALI0F02849g and YALI0D20768g and YALI0A09856g | -
succinate-CoA ligase (ADP-forming) | ADP + phosphate + succinyl-CoA => ATP + CoA + succinate | mitochondrion | 6.2.1.5 | YALI0D04741g and YALI0E24013g | 9874242
succinate dehydrogenase (ubiquinone-6) | succinate + ubiquinone-6 <=> fumarate + ubiquinol-6 | mitochondrion | 1.3.5.1 | YALI0A14784g and YALI0D11374g and YALI0E29667g and YALI0D23397g | 9929002
fumarase | fumarate + H2O <=> (S)-malate | mitochondrion | 4.2.1.2 | YALI0C06776g | 9627400
malate dehydrogenase | (S)-malate + NAD <=> H+ + NADH + oxaloacetate | mitochondrion | 1.1.1.37 | YALI0D16753g or YALI0E14190g | 9175438
2-methylcitrate synthase | H2O + oxaloacetate + propionyl-CoA => 2-methylcitrate + CoA + H+ | mitochondrion | 2.3.3.1 | YALI0E00638g or YALI0E02684g | 16332871
malic enzyme (NAD) | (S)-malate + NAD => CO2 + NADH + pyruvate | mitochondrion | 1.1.1.38 | YALI0E18634g | 9603875, 15491864, 22851014
pyruvate dehydrogenase | CoA + NAD + pyruvate => acetyl-CoA + CO2 + NADH | mitochondrion | 1.2.4.1, 1.8.1.4, 2.3.1.12 | YALI0E27005g and YALI0F20702g and YALI0D20768g and YALI0B09845g and YALI0D23683g | 8433986
malic enzyme (NADP) | (S)-malate + NADP(+) => CO2 + NADPH + pyruvate | mitochondrion | 1.1.1.38 | YALI0E18634g | 9603875, 15491864, 22851014
isocitrate dehydrogenase | isocitrate + NADP(+) => 2-oxoglutarate + CO2 + NADPH | mitochondrion | 1.1.1.42 | YALI0F04095g | 1989987, 8099357
acetyl-CoA synthetase nuclear | ATP + CoA + acetate => acetyl-CoA + AMP + diphosphate | nucleus | 6.2.1.1 | YALI0F05962g | 16857587
aldehyde dehydrogenase (2-methylbutanol, NAD) | 2-methylbutanal + H+ + NADH => 2-methylbutanol + NAD | cytoplasm | 1.1.1.-, 1.1.1.1, 1.1.1.284 | YALI0A15147g or YALI0A16379g or YALI0D25630g or YALI0E07766g or YALI0E17787g or YALI0F09603g | 12702265
aldehyde dehydrogenase (2-phenylethanol, NAD) | H+ + NADH + phenylacetaldehyde => 2-phenylethanol + NAD | cytoplasm | 1.1.1.-, 1.1.1.1, 1.1.1.284 | YALI0A15147g or YALI0A16379g or YALI0D25630g or YALI0E07766g or YALI0E17787g or YALI0F09603g | 12702265
aldehyde dehydrogenase (isoamyl alcohol, NAD) | 3-methylbutanal + H+ + NADH => isoamylol + NAD | cytoplasm | 1.1.1.-, 1.1.1.1, 1.1.1.284 | YALI0A15147g or YALI0A16379g or YALI0D25630g or YALI0E07766g or YALI0E17787g or YALI0F09603g | 12702265
aldehyde dehydrogenase (isobutyl alcohol, NAD) | H+ + isobutyraldehyde + NADH => isobutanol + NAD | cytoplasm | 1.1.1.-, 1.1.1.1, 1.1.1.284 | YALI0A15147g or YALI0A16379g or YALI0D25630g or YALI0E07766g or YALI0E17787g or YALI0F09603g | 12702265
aldehyde dehydrogenase (tryptophol, NAD) | H+ + indol-3-ylacetaldehyde + NADH => NAD + tryptophol | cytoplasm | 1.1.1.-, 1.1.1.1, 1.1.1.284 | YALI0A15147g or YALI0A16379g or YALI0D25630g or YALI0E07766g or YALI0E17787g or YALI0F09603g | 12702265
catalase | 2 hydrogen peroxide => 2 H2O + oxygen | cytoplasm | 1.11.1.6 | YALI0E34265g or YALI0E34749g or YALI0F30987g | 3536508
catalase | 2 hydrogen peroxide => 2 H2O + oxygen | peroxisome | 1.11.1.6 | YALI0E34265g or YALI0E34749g or YALI0F30987g | 9931255
citrate to cis-aconitate(3-), cytoplasmic | citrate <=> cis-aconitate + H2O | cytoplasm | 4.2.1.3 | YALI0D09361g or YALI0E14949g | 15975908
cis-aconitate(3-) to isocitrate | cis-aconitate + H2O <=> isocitrate | cytoplasm | 4.2.1.3 | YALI0D09361g or YALI0E14949g | 15975908
isocitrate dehydrogenase (NADP) | isocitrate + NADP(+) => 2-oxoglutarate + CO2 + NADPH | cytoplasm | 1.1.1.42 | YALI0F04095g | 9175438
aspartate transaminase | 2-oxoglutarate + L-aspartate <=> L-glutamate + oxaloacetate | cytoplasm | 2.6.1.1 | YALI0B02178g or YALI0F29337g | 1859361
phosphoserine transaminase | 3-phospho-hydroxypyruvate + L-glutamate => 2-oxoglutarate + 3-phospho-serine | cytoplasm | 2.6.1.52 | YALI0F06468g | 8017107
L-erythro-4-hydroxyglutamate:2-oxoglutarate aminotransferase | 2-oxoglutarate + erythro-4-hydroxy-L-glutamic acid => L-glutamate + 4-hydroxy-2-oxoglutarate | cytoplasm | 2.6.1.1 | YALI0B02178g or YALI0F29337g | -
phosphoserine phosphatase (L-serine) | 3-phospho-serine + H2O => L-serine + phosphate | cytoplasm | 3.1.3.3 | YALI0B20438g | 1326413
glycine hydroxymethyltransferase | L-serine + THF <=> 5,10-methylenetetrahydrofolate + H2O + L-glycine | cytoplasm | 2.1.2.1 | YALI0D22484g or YALI0E16346g | 8852837
5,10-methylenetetrahydrofolate reductase (NADPH) | 5,10-methylenetetrahydrofolate + 2 H+ + NADPH => 5-methyltetrahydrofolate + NADP(+) | cytoplasm | 1.5.1.20 | YALI0B00572g or YALI0B14465g | 21623372
glucose 6-phosphate dehydrogenase | D-glucose 6-phosphate + NADP(+) => 6-O-phosphono-D-glucono-1,5-lactone + H+ + NADPH | cytoplasm | 1.1.1.49 | YALI0E22649g | 2269430
6-phosphogluconolactonase | 6-O-phosphono-D-glucono-1,5-lactone + H2O => 6-phospho-D-gluconate + H+ | cytoplasm | 3.1.1.31 | YALI0C19085g or YALI0E11671g | 14454532
phosphogluconate dehydrogenase | 6-phospho-D-gluconate + NADP(+) => CO2 + D-ribulose 5-phosphate + NADPH | cytoplasm | 1.1.1.44 | YALI0B15598g | 24626
ribose-5-phosphate isomerase | D-ribulose 5-phosphate <=> ribose-5-phosphate | cytoplasm | 5.3.1.6 | YALI0B06941g | 9763699
phosphoribosylpyrophosphate synthetase | ATP + ribose-5-phosphate => AMP + H+ + PRPP | cytoplasm | 2.7.6.1 | (YALI0E32351g and YALI0B00836g) or (YALI0F25047g and YALI0B13552g) | 10212224
transketolase 1 | D-xylulose 5-phosphate + ribose-5-phosphate <=> glyceraldehyde 3-phosphate + sedoheptulose 7-phosphate | cytoplasm | 2.2.1.1 | YALI0E06479g | 8268320
fructose-bisphosphate aldolase | D-fructose 1,6-bisphosphate <=> dihydroxyacetone phosphate + glyceraldehyde 3-phosphate | cytoplasm | 4.1.2.13 | YALI0E26004g | 8435847
D-fructose 1-phosphate D-glyceraldehyde-3-phosphate-lyase | D-fructose 1-phosphate <=> D-glyceraldehyde + dihydroxyacetone phosphate | cytoplasm | 4.1.2.13 | YALI0E26004g | -
sedoheptulose 1,7-bisphosphate D-glyceraldehyde-3-phosphate-lyase | sedoheptulose 1,7-bisphosphate <=> D-erythrose 4-phosphate + dihydroxyacetone phosphate | cytoplasm | 4.1.2.13 | YALI0E26004g | -
transaldolase | glyceraldehyde 3-phosphate + sedoheptulose 7-phosphate <=> D-erythrose 4-phosphate + D-fructose 6-phosphate | cytoplasm | 2.2.1.2 | YALI0F15587g | 8300619
transketolase 2 | D-erythrose 4-phosphate + D-xylulose 5-phosphate <=> D-fructose 6-phosphate + glyceraldehyde 3-phosphate | cytoplasm | 2.2.1.1 | YALI0E06479g | -
glucose-6-phosphate isomerase | D-glucose 6-phosphate <=> D-fructose 6-phosphate | cytoplasm | 5.3.1.9 | YALI0F07711g | 8435847
phosphofructokinase | ATP + D-fructose 6-phosphate => ADP + D-fructose 1,6-bisphosphate + H+ | cytoplasm | 2.7.1.11 | YALI0D16357g and YALI0D16357g | 3007939
fructose-bisphosphatase | D-fructose 1,6-bisphosphate + H2O => D-fructose 6-phosphate + phosphate | cytoplasm | 3.1.3.11 | YALI0A15972g | -
glyceraldehyde-3-phosphate dehydrogenase | glyceraldehyde 3-phosphate + NAD + phosphate <=> 1,3-bisphospho-D-glycerate + H+ + NADH | cytoplasm | 1.2.1.12 | YALI0C06369g | 3905788
diphosphoglyceromutase | 1,3-bisphospho-D-glycerate <=> 2,3-bisphospho-D-glyceric acid + H+ | cytoplasm | 5.4.2.11 | YALI0B02728g | 6313356
phosphoglycerate kinase | 1,3-bisphospho-D-glycerate + ADP <=> 3-phosphoglycerate + ATP | cytoplasm | 2.7.2.3 | YALI0D12400g | 6347186
phosphoglycerate dehydrogenase | 3-phosphoglycerate + NAD => 3-phospho-hydroxypyruvate + H+ + NADH | cytoplasm | 1.1.1.399, 1.1.1.95 | YALI0F09966g | 12525494
phosphoglycerate mutase | 3-phosphoglycerate <=> 2-phospho-D-glyceric acid | cytoplasm | 5.4.2.11 | YALI0B02728g | 3033435
enolase | 2-phospho-D-glyceric acid <=> H2O + phosphoenolpyruvate | cytoplasm | 4.2.1.11 | YALI0F16819g | 7520111
pyruvate kinase | ADP + H+ + phosphoenolpyruvate => ATP + pyruvate | cytoplasm | 2.7.1.40 | YALI0F09185g | 6185493
pyruvate carboxylase | ATP + bicarbonate + pyruvate => ADP + H+ + oxaloacetate + phosphate | cytoplasm | 6.4.1.1 | YALI0C24101g or YALI0E07271g | -
malate dehydrogenase, cytoplasmic | (S)-malate + NAD <=> H+ + NADH + oxaloacetate | cytoplasm | 1.1.1.37 | YALI0E14190g | 11914276
phosphoenolpyruvate carboxykinase | ATP + oxaloacetate => ADP + CO2 + phosphoenolpyruvate | cytoplasm | 4.1.1.49 | YALI0C16995g | -
triose-phosphate isomerase | dihydroxyacetone phosphate <=> glyceraldehyde 3-phosphate | cytoplasm | 5.3.1.1 | YALI0F05214g | 6759603
phosphofructokinase (s7p) | ATP + sedoheptulose 7-phosphate => ADP + H+ + sedoheptulose 1,7-bisphosphate | cytoplasm | 2.7.1.11 | YALI0D16357g and YALI0D16357g | -
sedoheptulose bisphosphatase | sedoheptulose 1,7-bisphosphate => phosphate + sedoheptulose 7-phosphate | cytoplasm | 3.1.3.37 | YALI0D09229g | 21663798, 22672422
ribulose 5-phosphate 3-epimerase | D-ribulose 5-phosphate <=> D-xylulose 5-phosphate | cytoplasm | 5.1.3.1 | YALI0C11880g | 9032985
L-serine deaminase | L-serine => ammonium + pyruvate | cytoplasm | 4.3.1.17, 4.3.1.19 | YALI0E10307g | 2194168
isocitrate lyase | isocitrate => glyoxylate + succinate | cytoplasm | 4.1.3.1, 4.1.3.30 | YALI0C16885g or YALI0F31999g | -
alanine glyoxylate aminotransferase | glyoxylate + L-alanine => L-glycine + pyruvate | cytoplasm | 2.6.1.44 | YALI0E16643g | -
malate synthase | acetyl-CoA + glyoxylate + H2O => (S)-malate + CoA + H+ | cytoplasm | 2.3.3.9 | YALI0D19140g or YALI0E15708g | -
fumarase, cytoplasmic | fumarate + H2O <=> (S)-malate | cytoplasm | 4.2.1.2 | YALI0C06776g | 11585823, 20231875
cysteine synthase | hydrogen sulfide + O-acetyl-L-serine => acetate + H+ + L-cysteine | cytoplasm | 2.5.1.47, 2.5.1.49 | YALI0D25168g | 21623372, 7765825
acetyl-CoA synthetase | acetate + ATP + CoA => acetyl-CoA + AMP + diphosphate | cytoplasm | 6.2.1.1 | YALI0F05962g | 8910545
acetyl-CoA C-acetyltransferase | 2 acetyl-CoA => acetoacetyl-CoA + CoA | cytoplasm | 2.3.1.9 | YALI0B08536g or YALI0E11099g | -
dihydroxyacetone kinase | ATP + glycerone => ADP + dihydroxyacetone phosphate + H+ | cytoplasm | 2.7.1.28, 2.7.1.29 | YALI0E20691g or YALI0F09273g | -
hexokinase (D-fructose:ATP) | ATP + D-fructose => ADP + D-fructose 6-phosphate + H+ | cytoplasm | 2.7.1.1 | YALI0B22308g | -
hexokinase (D-glucose:ATP) | ATP + D-glucose => ADP + D-glucose 6-phosphate + H+ | cytoplasm | 2.7.1.1, 2.7.1.2 | YALI0B22308g or YALI0E15488g | 6394965
hexokinase (D-mannose:ATP) | ATP + D-mannose => ADP + D-mannose 6-phosphate + H+ | cytoplasm | 2.7.1.1 | YALI0B22308g | -
isocitrate dehydrogenase (NADP+), peroxisomal | isocitrate + NADP(+) => 2-oxoglutarate + CO2 + NADPH | peroxisome | 1.1.1.42 | YALI0F04095g | 9175438
aspartate transaminase | 2-oxoglutarate + L-aspartate <=> L-glutamate + oxaloacetate | peroxisome | 2.6.1.1 | YALI0B02178g or YALI0F29337g | 9288922
tyrosine transaminase | 3-(4-hydroxyphenyl)pyruvate + L-glutamate => 2-oxoglutarate + L-tyrosine | peroxisome | 2.6.1.1 | YALI0B02178g or YALI0F29337g | -
L-erythro-4-hydroxyglutamate:2-oxoglutarate aminotransferase | 2-oxoglutarate + erythro-4-hydroxy-L-glutamic acid => 4-hydroxy-2-oxoglutarate + L-glutamate | peroxisome | 2.6.1.1 | YALI0B02178g or YALI0F29337g | -
citrate synthase, peroxisomal | acetyl-CoA + H2O + oxaloacetate => CoA + H+ + citrate | peroxisome | 2.3.3.16 | YALI0E00638g or YALI0E02684g | 10587442
malate dehydrogenase, peroxisomal | (S)-malate + NAD <=> H+ + NADH + oxaloacetate | peroxisome | 1.1.1.37 | YALI0D16753g or YALI0E14190g | 9175438
itaconate-CoA ligase (ADP-forming) | ATP + CoA + itaconate <=> ADP + itaconyl-CoA + phosphate | mitochondrion | 6.2.1.5 | YALI0D04741g and YALI0E24013g | 9874242
L-threonine deaminase | L-threonine => 2-oxobutanoate + ammonium | cytoplasm | 4.3.1.17, 4.3.1.19 | YALI0E10307g | 1628804
L-threonine deaminase | L-threonine => 2-oxobutanoate + ammonium | mitochondrion | 4.3.1.19 | YALI0D02497g | 3289762
malate synthase | acetyl-CoA + glyoxylate + H2O => (S)-malate + CoA + H+ | peroxisome | 2.3.3.9 | YALI0D19140g or YALI0E15708g | 11846793
methylisocitrate lyase | (2S,3R)-3-hydroxybutane-1,2,3-tricarboxylic acid => pyruvate + succinate | mitochondrion | 4.1.3.30 | YALI0C16885g or YALI0F31999g | 16332871
O-acetylhomoserine (thiol)-lyase | methanethiol + O-acetyl-L-homoserine => acetate + H+ + L-methionine | cytoplasm | 2.5.1.47, 2.5.1.49 | YALI0D25168g | 15042590
O-acetylhomoserine (thiol)-lyase | hydrogen sulfide + O-acetyl-L-homoserine => acetate + H+ + L-homocysteine | cytoplasm | 2.5.1.47, 2.5.1.49 | YALI0D25168g | 15042590
tetrahydrofolate aminomethyltransferase | 5,10-methenyl-THF + H2O => 5-formyltetrahydrofolic acid + H+ | mitochondrion | 1.4.4.2, 1.8.1.4, 2.1.2.10 | YALI0E00242g and YALI0F02849g and YALI0D20768g and YALI0A09856g | -
formaldehyde dehydrogenase | formaldehyde + glutathione + NAD => H+ + NADH + S-formylglutathione | cytoplasm | 1.1.1.-, 1.1.1.1, 1.1.1.284 | YALI0F09603g | -
S-formylglutathione hydralase | H2O + S-formylglutathione <=> formate + glutathione + H+ | cytoplasm | 3.1.2.12 | YALI0C20405g | -
formate dehydrogenase | formate + NAD => CO2 + NADH | cytoplasm | 1.2.1.2 | YALI0A12353g or YALI0B19976g or YALI0B22506g or YALI0C08074g or YALI0C14344g or YALI0E14256g or YALI0E15840g or YALI0F13937g or YALI0F15983g or YALI0F28765g | -

Genes: YALI0E00638g, YALI0E02684g, YALI0B00572g, YALI0B14465g, YALI0C19085g, YALI0E11671g, YALI0B08536g, YALI0E11099g, YALI0F05962g, YALI0E16643g, YALI0A15147g, YALI0A16379g, YALI0D25630g, YALI0E07766g, YALI0E17787g, YALI0F09603g, YALI0B02178g, YALI0F29337g, YALI0E34265g, YALI0E34749g, YALI0F30987g, YALI0D09361g, YALI0E14949g, YALI0D25168g, YALI0E26004g, YALI0E20691g, YALI0F09273g, YALI0B02728g, YALI0F16819g, YALI0A12353g, YALI0B19976g, YALI0B22506g, YALI0C08074g, YALI0C14344g, YALI0E14256g, YALI0E15840g, YALI0F13937g, YALI0F15983g, YALI0F28765g, YALI0A15972g, YALI0C06776g, YALI0E22649g, YALI0F07711g, YALI0C06369g, YALI0E00242g, YALI0F02849g, YALI0D20768g, YALI0A09856g, YALI0D22484g, YALI0E16346g, YALI0B22308g, YALI0E15488g, YALI0D06303g, YALI0E05137g, YALI0F04095g, YALI0C16885g, YALI0F31999g, YALI0D04741g, YALI0E24013g, YALI0D06325g, YALI0E10307g, YALI0D02497g, YALI0D16753g, YALI0E14190g, YALI0D19140g, YALI0E15708g, YALI0E18634g, YALI0E16929g, YALI0E33517g, YALI0C16995g, YALI0D16357g, YALI0B15598g, YALI0F09966g, YALI0D12400g, YALI0E32351g, YALI0B00836g, YALI0F25047g, YALI0B13552g, YALI0B20438g, YALI0F06468g, YALI0C24101g, YALI0E07271g, YALI0E27005g, YALI0F20702g, YALI0B09845g, YALI0D23683g, YALI0F09185g, YALI0B06941g, YALI0C11880g, YALI0C20405g, YALI0A14784g, YALI0D11374g, YALI0E29667g, YALI0D23397g, YALI0F15587g, YALI0E06479g, YALI0F05214g, YALI0D09229g